One subsystem of Lactobacillus oryzae JCM 18671 (Tjmoutinho/Lactobacillus), a genome-scale metabolic model of Secundilactobacillus oryzae JCM 18671: 12 reactions and 16 genes.
The model file names no subsystems; reactions are grouped by the subsystem or pathway that their identifiers have in BiGG, VMH, KEGG or MetaCyc, so a group may be only a fragment of its pathway.

1. ATP:L-aspartate 4-phosphotransferase, EC 2.7.2.4
   ATP + L-Aspartate ⇌ ADP + 4-Phospho-L-aspartate  (cytosol)
   Genes: 1291743_._3_._peg_._1087

2. L-Aspartate-4-semialdehyde:NADP+ oxidoreductase (phosphorylating), EC 1.2.1.11
   NADPH + H+ + 4-Phospho-L-aspartate → NADP + Phosphate + L-Aspartate4-semialdehyde  (cytosol)
   Genes: 1291743_._3_._peg_._1093 or 1291743_._3_._peg_._1093

3. ATP:(R)-glycerate 3-phosphotransferase, EC 2.7.1.31
   ATP + Glycerate ⇌ ADP + H+ + 3-Phosphoglycerate  (cytosol)
   Genes: 1291743_._3_._peg_._702 or 1291743_._3_._peg_._191

4. 3-Phospho-D-glycerate:NAD+ 2-oxidoreductase, EC 1.1.1.95
   NAD + 3-Phosphoglycerate ⇌ NADH + H+ + 3-Phosphonooxypyruvate  (cytosol)
   Genes: 1291743_._3_._peg_._1460 or 1291743_._3_._peg_._163

5. 3-Phosphoserine:2-oxoglutarate aminotransferase, EC 2.6.1.52
   2-Oxoglutarate + phosphoserine ⇌ L-Glutamate + 3-Phosphonooxypyruvate  (cytosol)
   Genes: 1291743_._3_._peg_._162

6. D-Glycerate:NADP+ 2-oxidoreductase, EC 1.1.1.79, 1.1.1.81
   NADP + Glycerate ⇌ NADPH + H+ + Hydroxypyruvate  (cytosol)
   Genes: 1291743_._3_._peg_._139 or 1291743_._3_._peg_._139

7. D-Glycerate:NAD+ 2-oxidoreductase, EC 1.1.1.26, 1.1.1.29, 1.1.1.81
   NAD + Glycerate ⇌ NADH + H+ + Hydroxypyruvate  (cytosol)
   Genes: 1291743_._3_._peg_._139 or 1291743_._3_._peg_._139 or 1291743_._3_._peg_._139

8. rxn12191, EC 1.1.1.-, 1.1.1.1
   NADP + Choline ⇌ NADPH + H+ + Betaine aldehyde  (cytosol)
   Genes: 1291743_._3_._peg_._1436 or 1291743_._3_._peg_._1769 or 1291743_._3_._peg_._627 or 1291743_._3_._peg_._628 or 1291743_._3_._peg_._72

9. choline dehydrogenase, EC 1.1.1.1
   NAD + Choline ⇌ NADH + H+ + Betaine aldehyde  (cytosol)
   Genes: 1291743_._3_._peg_._1436 or 1291743_._3_._peg_._1769 or 1291743_._3_._peg_._627 or 1291743_._3_._peg_._628 or 1291743_._3_._peg_._72

10. S-Adenosyl-L-methionine:glycine N-methyltransferase, EC 2.1.1.156, 2.1.1.162, 2.1.1.20
   S-Adenosyl-homocysteine + H+ + Sarcosine → S-Adenosyl-L-methionine + Glycine  (cytosol)

11. 5,10-Methylenetetrahydrofolate:glycine hydroxymethyltransferase, EC 2.1.2.1
   H2O + Glycine + 5-10-Methylenetetrahydrofolate ⇌ L-Serine + Tetrahydrofolate  (cytosol)
   Genes: 1291743_._3_._peg_._1774

12. L-serine hydro-lyase [adding 1-C-(indol-3-yl)glycerol 3-phosphate; L-tryptophan and glyceraldehyde-3-phosphate-forming], EC 4.2.1.20
   L-Serine + Indoleglycerol phosphate → H2O + L-Tryptophan + Glyceraldehyde3-phosphate  (cytosol)
   Genes: 1291743_._3_._peg_._199 and 1291743_._3_._peg_._200

Subsystem: Glycine, serine and threonine metabolism